One subsystem of AGORA2 Bacillus cereus m1293, a genome-scale metabolic model of Bacillus cereus m1293, version 2.01: 133 reactions and 38 genes (part 2 of 2).

68. 3-hydroxyacyl-CoA ((R)-3-hydroxybutanoyl-CoA), EC 4.2.1.55
   (R)-3-hydroxybutanoyl-CoA(4-) <-> crotonoyl-CoA(4-) + H2O  (cytosol)
   Genes: BCERE0001_RS06265 or WP_000939789.1 or WP_001067916.1 or BCERE0001_RS04310
   MetaNetX MNXR154

69. 3-hydroxyacyl-CoA dehydratase (3-hydroxybutanoyl-CoA), EC 4.2.1.17
   (S)-3-hydroxybutanoyl-CoA(4-) <-> crotonoyl-CoA(4-) + H2O  (cytosol)
   Genes: WP_000454170.1 or BCERE0001_RS21530 or WP_000914178.1 or WP_000911290.1 or WP_000025012.1 or WP_000219483.1
   MetaNetX MNXR1863

70. 2-Methylprop-2-enoyl-CoA (2-Methylbut-2-enoyl-CoA), EC 4.2.1.17
   2-methylcrotonoyl-CoA(4-) + H2O <-> (2S,3S)-3-hydroxy-2-methylbutanoyl-CoA(4-)  (cytosol)
   Genes: (WP_000911290.1 or WP_000025012.1 or WP_000219483.1 or WP_000454170.1 or BCERE0001_RS21530 or WP_000914178.1) or BCERE0001_RS23430
   MetaNetX MNXR1873

71. 3-hydroxyacyl-CoA dehydrogenase (2-Methylacetoacetyl-CoA), EC 1.1.1.35
   (2S,3S)-3-hydroxy-2-methylbutanoyl-CoA(4-) + NAD+ <-> 2-methylacetoacetyl-CoA(4-) + H+ + NADH  (cytosol)
   Genes: ((WP_000486342.1 or BCERE0001_RS23430) and BCERE0001_RS23430) or (WP_000486342.1 or BCERE0001_RS23430)
   MetaNetX MNXR2909

72. Fatty-Acid- Coenzyme A Ligase (Tetradecanoate), EC 6.2.1.3
   ATP + CoA + tetradecanoate (n-C14:0) -> AMP + Diphosphate + Tetradecanoyl-CoA (n-C14:0CoA)  (cytosol)
   Genes: BCERE0001_RS27300 or WP_000980187.1 or BCERE0001_RS15920 or WP_000414715.1 or BCERE0001_RS08950 or BCERE0001_RS16800 or WP_000282005.1 or WP_001055182.1 or BCERE0001_RS21540 or BCERE0001_RS05235

73. C160 Fatty Acid Activation, EC 6.2.1.3
   ATP + CoA + Hexadecanoate (n-C16:0) -> AMP + Palmitoyl-CoA (n-C16:0CoA) + Diphosphate  (cytosol)
   Genes: (BCERE0001_RS27300 or WP_000980187.1 or BCERE0001_RS08950 or WP_000414715.1 or BCERE0001_RS15920 or BCERE0001_RS16800 or BCERE0001_RS21540 or WP_000282005.1 or WP_001055182.1 or BCERE0001_RS05235) or BCERE0001_RS11840

74. Fatty-Acid- Coenzyme A Ligase (Hexadecenoate)
   ATP + CoA + Hexadecenoate (n-C16:1) <-> AMP + Hexadecenoyl-CoA (n-C16:1CoA) + Diphosphate  (cytosol)
   Genes: WP_000980187.1 or BCERE0001_RS27300 or WP_001055182.1 or WP_000282005.1 or BCERE0001_RS21540 or BCERE0001_RS05235 or BCERE0001_RS15920 or WP_000414715.1 or BCERE0001_RS08950 or BCERE0001_RS16800
   MetaNetX MNXR99156

75. C180 Fatty Acid Activation, EC 6.2.1.3
   ATP + CoA + octadecanoate (n-C18:0) -> AMP + Diphosphate + Stearoyl-CoA (n-C18:0CoA)  (cytosol)
   Genes: BCERE0001_RS16800 or WP_000414715.1 or BCERE0001_RS08950 or BCERE0001_RS15920 or BCERE0001_RS05235 or BCERE0001_RS21540 or WP_000282005.1 or WP_001055182.1 or BCERE0001_RS27300 or WP_000980187.1

76. C181 Fatty Acid Activation, EC 6.2.1.3
   ATP + CoA + octadecenoate (n-C18:1) -> AMP + Octadecenoyl-CoA (n-C18:1CoA) + Diphosphate  (cytosol)
   Genes: WP_000282005.1 or WP_001055182.1 or BCERE0001_RS21540 or BCERE0001_RS05235 or BCERE0001_RS08950 or WP_000414715.1 or BCERE0001_RS15920 or BCERE0001_RS16800 or WP_000980187.1 or BCERE0001_RS27300

77. fatty-acid--CoA ligase (ANTEISO15), EC 6.2.1.3
   ATP + CoA + Fatty acid (Anteiso-C15:0) <-> fa4coa,Anteiso-C15:0 CoA Anteisopentadecanoyl-CoA + AMP + Diphosphate  (cytosol)
   Genes: WP_000980187.1 or BCERE0001_RS27300 or BCERE0001_RS05235 or WP_001055182.1 or WP_000282005.1 or BCERE0001_RS21540 or BCERE0001_RS16800 or WP_000414715.1 or BCERE0001_RS15920 or BCERE0001_RS08950
   MetaNetX MNXR27602

78. fatty-acid--CoA ligase (ANTEISO17), EC 6.2.1.3
   ATP + CoA + Fatty acid (Anteiso-C17:0) <-> fa12coa,Anteiso-C17:0 CoA Anteisoheptadecanoyl-CoA + AMP + Diphosphate  (cytosol)
   Genes: WP_000282005.1 or WP_001055182.1 or BCERE0001_RS21540 or BCERE0001_RS05235 or WP_000414715.1 or BCERE0001_RS15920 or BCERE0001_RS08950 or BCERE0001_RS16800 or WP_000980187.1 or BCERE0001_RS27300
   MetaNetX MNXR27605

79. fatty-acid--CoA ligase (ISO14), EC 6.2.1.3
   ATP + CoA + Fatty acid (Iso-C14:0) <-> AMP + fa1coa,Iso-C14:0 CoA Isotetradecanoyl-CoA + Diphosphate  (cytosol)
   Genes: BCERE0001_RS27300 or WP_000980187.1 or BCERE0001_RS16800 or BCERE0001_RS15920 or WP_000414715.1 or BCERE0001_RS08950 or BCERE0001_RS05235 or BCERE0001_RS21540 or WP_000282005.1 or WP_001055182.1
   MetaNetX MNXR27601

80. fatty-acid--CoA ligase (ISO15), EC 6.2.1.3
   ATP + CoA + Fatty acid (Iso-C15:0) <-> AMP + fa3coa,Iso-C15:0 CoA Isopentadecanoyl-CoA + Diphosphate  (cytosol)
   Genes: WP_000282005.1 or BCERE0001_RS21540 or WP_001055182.1 or BCERE0001_RS05235 or BCERE0001_RS08950 or WP_000414715.1 or BCERE0001_RS15920 or BCERE0001_RS16800 or WP_000980187.1 or BCERE0001_RS27300
   MetaNetX MNXR27603

81. fatty-acid--CoA ligase (ISO16), EC 6.2.1.3
   ATP + CoA + Fatty acid (iso-C16:0) <-> AMP + fa6coa,Iso-C16:0 CoA Isohexadecanoyl-CoA + Diphosphate  (cytosol)
   Genes: BCERE0001_RS16800 or WP_000414715.1 or BCERE0001_RS08950 or BCERE0001_RS15920 or BCERE0001_RS05235 or WP_001055182.1 or WP_000282005.1 or BCERE0001_RS21540 or BCERE0001_RS27300 or WP_000980187.1
   MetaNetX MNXR27604

82. fatty-acid--CoA ligase (ISO17), EC 6.2.1.3
   ATP + CoA + Fatty acid (Iso-C17:0) <-> AMP + fa11coa, Iso-C17:0 CoA Isoheptadecanoyl-CoA + Diphosphate  (cytosol)
   Genes: BCERE0001_RS27300 or WP_000980187.1 or BCERE0001_RS16800 or WP_000414715.1 or BCERE0001_RS15920 or BCERE0001_RS08950 or BCERE0001_RS05235 or WP_001055182.1 or WP_000282005.1 or BCERE0001_RS21540
   MetaNetX MNXR27606

83. 3-hydroxyacyl-CoA dehydrogenase (acetoacetyl-CoA), EC 1.1.1.35
   Acetoacetyl-CoA + H+ + NADH <-> (S)-3-hydroxybutanoyl-CoA(4-) + NAD+  (cytosol)
   Genes: (BCERE0001_RS23430 and (BCERE0001_RS23430 or WP_000486342.1)) or (BCERE0001_RS23430 or WP_000486342.1)
   MetaNetX MNXR2899

84. 3-hydroxyacyl-CoA dehydrogenase (3-oxohexanoyl-CoA), EC 1.1.1.35
   3-Oxohexanoyl-CoA + H+ + NADH <-> (S)-3-Hydroxyhexanoyl-CoA + NAD+  (cytosol)
   Genes: ((BCERE0001_RS23430 or WP_000486342.1) and BCERE0001_RS23430) or (BCERE0001_RS23430 or WP_000486342.1)
   MetaNetX MNXR2901

85. 3-hydroxyacyl-CoA dehydrogenase (3-oxooctanoyl-CoA), EC 1.1.1.35
   3-Oxooctanoyl-CoA + H+ + NADH <-> (S)-3-Hydroxyoctanoyl-CoA + NAD+  (cytosol)
   Genes: ((BCERE0001_RS23430 or WP_000486342.1) and BCERE0001_RS23430) or (WP_000486342.1 or BCERE0001_RS23430)
   MetaNetX MNXR2902

86. 3-hydroxyacyl-CoA dehydratase (3-hydroxyoctanoyl-CoA), EC 4.2.1.17
   (S)-3-Hydroxyoctanoyl-CoA <-> H2O + trans-Oct-2-enoyl-CoA  (cytosol)
   Genes: WP_000914178.1 or BCERE0001_RS21530 or WP_000454170.1 or WP_000025012.1 or WP_000219483.1 or WP_000911290.1
   MetaNetX MNXR1867

87. 3-hydroxyacyl-CoA dehydrogenase (3-oxodecanoyl-CoA), EC 1.1.1.35
   3-Oxodecanoyl-CoA + H+ + NADH <-> (S)-3-Hydroxydecanoyl-CoA + NAD+  (cytosol)
   Genes: ((BCERE0001_RS23430 or WP_000486342.1) and BCERE0001_RS23430) or (WP_000486342.1 or BCERE0001_RS23430)
   MetaNetX MNXR2903

88. 3-hydroxyacyl-CoA dehydratase (3-hydroxydecanoyl-CoA), EC 4.2.1.17
   (S)-3-Hydroxydecanoyl-CoA <-> trans-Dec-2-enoyl-CoA + H2O  (cytosol)
   Genes: WP_000454170.1 or BCERE0001_RS21530 or WP_000914178.1 or WP_000911290.1 or WP_000219483.1 or WP_000025012.1
   MetaNetX MNXR1868

89. 3-hydroxyacyl-CoA dehydrogenase (3-oxododecanoyl-CoA), EC 1.1.1.35
   3-Oxododecanoyl-CoA + H+ + NADH <-> (S)-3-Hydroxydodecanoyl-CoA + NAD+  (cytosol)
   Genes: ((BCERE0001_RS23430 or WP_000486342.1) and BCERE0001_RS23430) or (WP_000486342.1 or BCERE0001_RS23430)
   MetaNetX MNXR2904

90. 3-hydroxyacyl-CoA dehydratase (3-hydroxydodecanoyl-CoA), EC 4.2.1.17
   (S)-3-Hydroxydodecanoyl-CoA <-> trans-Dodec-2-enoyl-CoA + H2O  (cytosol)
   Genes: WP_000454170.1 or BCERE0001_RS21530 or WP_000914178.1 or WP_000911290.1 or WP_000025012.1 or WP_000219483.1
   MetaNetX MNXR1869

91. 3-hydroxyacyl-CoA dehydrogenase (3-oxotetradecanoyl-CoA), EC 1.1.1.35
   3-Oxotetradecanoyl-CoA + H+ + NADH <-> (S)-3-Hydroxytetradecanoyl-CoA + NAD+  (cytosol)
   Genes: ((WP_000486342.1 or BCERE0001_RS23430) and BCERE0001_RS23430) or (WP_000486342.1 or BCERE0001_RS23430)
   MetaNetX MNXR2905

92. 3-hydroxyacyl-CoA dehydratase (3-hydroxytetradecanoyl-CoA), EC 4.2.1.17
   (S)-3-Hydroxytetradecanoyl-CoA <-> H2O + trans-Tetradec-2-enoyl-CoA  (cytosol)
   Genes: WP_000911290.1 or WP_000219483.1 or WP_000025012.1 or WP_000454170.1 or WP_000914178.1 or BCERE0001_RS21530
   MetaNetX MNXR1870

93. 3-hydroxyacyl-CoA dehydrogenase (3-oxohexadecanoyl-CoA), EC 1.1.1.35
   3-oxopalmitoyl-CoA(4-) + H+ + NADH <-> (S)-3-Hydroxyhexadecanoyl-CoA + NAD+  (cytosol)
   Genes: ((BCERE0001_RS23430 or WP_000486342.1) and BCERE0001_RS23430) or (BCERE0001_RS23430 or WP_000486342.1)
   MetaNetX MNXR2906

94. 3-hydroxyacyl-CoA dehydratase (3-hydroxyhexadecanoyl-CoA), EC 4.2.1.17
   (S)-3-Hydroxyhexadecanoyl-CoA <-> H2O + trans-Hexadec-2-enoyl-CoA  (cytosol)
   Genes: WP_000911290.1 or WP_000219483.1 or WP_000025012.1 or WP_000454170.1 or WP_000914178.1 or BCERE0001_RS21530
   MetaNetX MNXR1871

95. 3-hydroxyadipyl-CoA dehydrogenase (NADH), EC 1.1.1.35
   (3S)-3-Hydroxyadipyl-CoA + NAD+ -> H+ + NADH + 3-Oxoadipyl-CoA  (cytosol)
   Genes: ((WP_000486342.1 or BCERE0001_RS23430) and BCERE0001_RS23430) or (BCERE0001_RS23430 or WP_000486342.1)
   MetaNetX MNXR60328

96. beta-ketoacyl-ACP synthase, EC 2.3.1.41
   Acetyl-ACP + H+ + Malonyl-[acyl-carrier protein] -> acyl carrier protein + Acetoacetyl-ACP + CO2  (cytosol)
   Genes: (BCERE0001_RS08940 or BCERE0001_RS05615 or BCERE0001_RS08615) and BCERE0001_RS05620
   MetaNetX MNXR83172

97. 3-oxoacyl-[acyl-carrier-protein] reductase (n-C4:0), EC 1.1.1.100
   Acetoacetyl-ACP + H+ + NADPH <-> (3R)-3-Hydroxyacyl-[acyl-carrier protein] + NADP+  (cytosol)
   Genes: BCERE0001_RS12780 or BCERE0001_RS16435 or BCERE0001_RS18825 or BCERE0001_RS00790 or BCERE0001_RS22055 or BCERE0001_RS09205 or BCERE0001_RS17955
   MetaNetX MNXR74285

98. 3-hydroxyacyl-[acyl-carrier-protein] dehydratase (n-C4:0), EC 4.2.1.59
   (3R)-3-Hydroxyacyl-[acyl-carrier protein] -> But-2-enoyl-[acyl-carrier protein] + H2O  (cytosol)
   MetaNetX MNXR71008

99. enoyl-[acyl-carrier-protein] reductase (NADH) (n-C4:0), EC 1.3.1.9
   But-2-enoyl-[acyl-carrier protein] + H+ + NADH -> Butyryl-ACP (n-C4:0ACP) + NAD+  (cytosol)
   Genes: BCERE0001_RS05835

100. 3-oxoacyl-[acyl-carrier-protein] synthase (n-C6:0), EC 2.3.1.41
   Butyryl-ACP (n-C4:0ACP) + H+ + Malonyl-[acyl-carrier protein] -> 3-Oxohexanoyl-[acyl-carrier protein] + acyl carrier protein + CO2  (cytosol)
   Genes: BCERE0001_RS05620 and (BCERE0001_RS08615 or BCERE0001_RS05615 or BCERE0001_RS08940)
   MetaNetX MNXR81385

101. 3-oxoacyl-[acyl-carrier-protein] reductase (n-C6:0), EC 1.1.1.100
   3-Oxohexanoyl-[acyl-carrier protein] + H+ + NADPH <-> (R)-3-Hydroxyhexanoyl-[acyl-carrier protein] + NADP+  (cytosol)
   Genes: BCERE0001_RS16435 or BCERE0001_RS12780 or BCERE0001_RS18825 or BCERE0001_RS00790 or BCERE0001_RS09205 or BCERE0001_RS22055 or BCERE0001_RS17955
   MetaNetX MNXR68190

102. 3-hydroxyacyl-[acyl-carrier-protein] dehydratase (n-C6:0), EC 4.2.1.59
   (R)-3-Hydroxyhexanoyl-[acyl-carrier protein] -> H2O + trans-Hex-2-enoyl-[acyl-carrier protein]  (cytosol)
   MetaNetX MNXR68177

103. enoyl-[acyl-carrier-protein] reductase (NADH) (n-C6:0), EC 1.3.1.9
   H+ + NADH + trans-Hex-2-enoyl-[acyl-carrier protein] -> Hexanoyl-ACP (n-C6:0ACP) + NAD+  (cytosol)
   Genes: BCERE0001_RS05835
   MetaNetX MNXR68780

104. 3-oxoacyl-[acyl-carrier-protein] synthase (n-C8:0), EC 2.3.1.41
   H+ + Hexanoyl-ACP (n-C6:0ACP) + Malonyl-[acyl-carrier protein] -> 3-Oxooctanoyl-[acyl-carrier protein] + acyl carrier protein + CO2  (cytosol)
   Genes: (BCERE0001_RS08940 or BCERE0001_RS05615 or BCERE0001_RS08615) and BCERE0001_RS05620
   MetaNetX MNXR81386

105. 3-oxoacyl-[acyl-carrier-protein] reductase (n-C8:0), EC 1.1.1.100
   3-Oxooctanoyl-[acyl-carrier protein] + H+ + NADPH <-> (R)-3-Hydroxyoctanoyl-[acyl-carrier protein] + NADP+  (cytosol)
   Genes: BCERE0001_RS18825 or BCERE0001_RS00790 or BCERE0001_RS16435 or BCERE0001_RS12780 or BCERE0001_RS17955 or BCERE0001_RS09205 or BCERE0001_RS22055
   MetaNetX MNXR68191

106. 3-hydroxyacyl-[acyl-carrier-protein] dehydratase (n-C8:0), EC 4.2.1.59
   (R)-3-Hydroxyoctanoyl-[acyl-carrier protein] -> H2O + trans-Oct-2-enoyl-[acyl-carrier protein]  (cytosol)
   MetaNetX MNXR68178

107. enoyl-[acyl-carrier-protein] reductase (NADH) (n-C8:0), EC 1.3.1.9
   H+ + NADH + trans-Oct-2-enoyl-[acyl-carrier protein] -> NAD+ + Octanoyl-ACP (n-C8:0ACP)  (cytosol)
   Genes: BCERE0001_RS05835
   MetaNetX MNXR68782

108. 3-oxoacyl-[acyl-carrier-protein] synthase (n-C10:0), EC 2.3.1.41
   H+ + Malonyl-[acyl-carrier protein] + Octanoyl-ACP (n-C8:0ACP) -> 3-Oxodecanoyl-[acyl-carrier protein] + acyl carrier protein + CO2  (cytosol)
   Genes: BCERE0001_RS05620 and (BCERE0001_RS08940 or BCERE0001_RS05615 or BCERE0001_RS08615)
   MetaNetX MNXR81380

109. 3-oxoacyl-[acyl-carrier-protein] reductase (n-C10:0), EC 1.1.1.100
   3-Oxodecanoyl-[acyl-carrier protein] + H+ + NADPH <-> (R)-3-Hydroxydecanoyl-[acyl-carrier protein] + NADP+  (cytosol)
   Genes: BCERE0001_RS12780 or BCERE0001_RS16435 or BCERE0001_RS18825 or BCERE0001_RS00790 or BCERE0001_RS22055 or BCERE0001_RS09205 or BCERE0001_RS17955
   MetaNetX MNXR68183

110. 3-hydroxyacyl-[acyl-carrier-protein] dehydratase (n-C10:0), EC 4.2.1.59
   (R)-3-Hydroxydecanoyl-[acyl-carrier protein] -> H2O + trans-Dec-2-enoyl-[acyl-carrier protein]  (cytosol)
   MetaNetX MNXR68167

111. enoyl-[acyl-carrier-protein] reductase (NADH) (n-C10:0), EC 1.3.1.9
   H+ + NADH + trans-Dec-2-enoyl-[acyl-carrier protein] -> Decanoyl-ACP (n-C10:0ACP) + NAD+  (cytosol)
   Genes: BCERE0001_RS05835
   MetaNetX MNXR68768

112. 3-oxoacyl-[acyl-carrier-protein] synthase (n-C12:0), EC 2.3.1.41
   Decanoyl-ACP (n-C10:0ACP) + H+ + Malonyl-[acyl-carrier protein] -> 3-Oxododecanoyl-[acyl-carrier protein] + acyl carrier protein + CO2  (cytosol)
   Genes: BCERE0001_RS05620 and (BCERE0001_RS05615 or BCERE0001_RS08940 or BCERE0001_RS08615)
   MetaNetX MNXR81381

113. 3-oxoacyl-[acyl-carrier-protein] reductase (n-C12:0), EC 1.1.1.100
   3-Oxododecanoyl-[acyl-carrier protein] + H+ + NADPH <-> (R)-3-Hydroxydodecanoyl-[acyl-carrier protein] + NADP+  (cytosol)
   Genes: BCERE0001_RS18825 or BCERE0001_RS00790 or BCERE0001_RS16435 or BCERE0001_RS12780 or BCERE0001_RS17955 or BCERE0001_RS09205 or BCERE0001_RS22055
   MetaNetX MNXR68184

114. 3-hydroxyacyl-[acyl-carrier-protein] dehydratase (n-C12:0), EC 4.2.1.59
   (R)-3-Hydroxydodecanoyl-[acyl-carrier protein] -> H2O + trans-Dodec-2-enoyl-[acyl-carrier protein]  (cytosol)
   MetaNetX MNXR68168

115. enoyl-[acyl-carrier-protein] reductase (NADH) (n-C12:0), EC 1.3.1.9
   H+ + NADH + trans-Dodec-2-enoyl-[acyl-carrier protein] -> Dodecanoyl-ACP (n-C12:0ACP) + NAD+  (cytosol)
   Genes: BCERE0001_RS05835
   MetaNetX MNXR68770

116. 3-oxoacyl-[acyl-carrier-protein] synthase (n-C14:0), EC 2.3.1.41
   Dodecanoyl-ACP (n-C12:0ACP) + H+ + Malonyl-[acyl-carrier protein] -> 3-Oxotetradecanoyl-[acyl-carrier protein] + acyl carrier protein + CO2  (cytosol)
   Genes: BCERE0001_RS05620 and (BCERE0001_RS08940 or BCERE0001_RS05615 or BCERE0001_RS08615)
   MetaNetX MNXR81382

117. 3-oxoacyl-[acyl-carrier-protein] reductase (n-C14:0), EC 1.1.1.100
   3-Oxotetradecanoyl-[acyl-carrier protein] + H+ + NADPH <-> (R)-3-Hydroxytetradecanoyl-[acyl-carrier protein] + NADP+  (cytosol)
   Genes: BCERE0001_RS16435 or BCERE0001_RS12780 or BCERE0001_RS18825 or BCERE0001_RS00790 or BCERE0001_RS09205 or BCERE0001_RS22055 or BCERE0001_RS17955
   MetaNetX MNXR68185

118. 3-hydroxyacyl-[acyl-carrier-protein] dehydratase (n-C14:0), EC 4.2.1.59
   (R)-3-Hydroxytetradecanoyl-[acyl-carrier protein] -> H2O + trans-Tetradec-2-enoyl-[acyl-carrier protein]  (cytosol)
   MetaNetX MNXR68170

119. enoyl-[acyl-carrier-protein] reductase (NADH) (n-C14:0), EC 1.3.1.9
   H+ + NADH + trans-Tetradec-2-enoyl-[acyl-carrier protein] -> Myristoyl-ACP (n-C14:0ACP) + NAD+  (cytosol)
   Genes: BCERE0001_RS05835
   MetaNetX MNXR68773

120. 3-oxoacyl-[acyl-carrier-protein] synthase (n-C16:0), EC 2.3.1.41
   H+ + Malonyl-[acyl-carrier protein] + Myristoyl-ACP (n-C14:0ACP) -> 3-Oxohexadecanoyl-[acyl-carrier protein] + acyl carrier protein + CO2  (cytosol)
   Genes: BCERE0001_RS05620 and (BCERE0001_RS08615 or BCERE0001_RS08940 or BCERE0001_RS05615)
   MetaNetX MNXR81383

121. 3-oxoacyl-[acyl-carrier-protein] reductase (n-C16:0), EC 1.1.1.100
   3-Oxohexadecanoyl-[acyl-carrier protein] + H+ + NADPH <-> R-3-hydroxypalmitoyl-[acyl-carrier protein] + NADP+  (cytosol)
   Genes: BCERE0001_RS17955 or BCERE0001_RS22055 or BCERE0001_RS09205 or BCERE0001_RS18825 or BCERE0001_RS00790 or BCERE0001_RS12780 or BCERE0001_RS16435
   MetaNetX MNXR68186

122. 3-hydroxyacyl-[acyl-carrier-protein] dehydratase (n-C16:0), EC 4.2.1.59
   R-3-hydroxypalmitoyl-[acyl-carrier protein] -> H2O + trans-Hexadec-2-enoyl-[acyl-carrier protein]  (cytosol)
   MetaNetX MNXR68172

123. enoyl-[acyl-carrier-protein] reductase (NADH) (n-C16:0), EC 1.3.1.9
   H+ + NADH + trans-Hexadec-2-enoyl-[acyl-carrier protein] -> NAD+ + Palmitoyl-ACP (n-C16:0ACP)  (cytosol)
   Genes: BCERE0001_RS05835
   MetaNetX MNXR74372

124. 3-oxoacyl-[acyl-carrier-protein] synthase (n-C18:0), EC 2.3.1.41
   H+ + Malonyl-[acyl-carrier protein] + Palmitoyl-ACP (n-C16:0ACP) -> 3-Oxooctadecanoyl-[acyl-carrier protein] + acyl carrier protein + CO2  (cytosol)
   Genes: BCERE0001_RS05620 and (BCERE0001_RS08940 or BCERE0001_RS05615 or BCERE0001_RS08615)
   MetaNetX MNXR79893

125. 3-oxoacyl-[acyl-carrier-protein] reductase (n-C18:0), EC 1.1.1.100
   3-Oxooctadecanoyl-[acyl-carrier protein] + H+ + NADPH <-> (R)-3-Hydroxyoctadecanoyl-[acyl-carrier protein] + NADP+  (cytosol)
   Genes: BCERE0001_RS16435 or BCERE0001_RS12780 or BCERE0001_RS18825 or BCERE0001_RS00790 or BCERE0001_RS09205 or BCERE0001_RS22055 or BCERE0001_RS17955
   MetaNetX MNXR27735

126. 3-hydroxyacyl-[acyl-carrier-protein] dehydratase (n-C18:0), EC 4.2.1.59
   (R)-3-Hydroxyoctadecanoyl-[acyl-carrier protein] -> H2O + trans-octadec-2-enoyl-[acyl-carrier protein]  (cytosol)
   MetaNetX MNXR27736

127. enoyl-[acyl-carrier-protein] reductase (NADH) (n-C18:0), EC 1.3.1.9
   H+ + NADH + trans-octadec-2-enoyl-[acyl-carrier protein] -> NAD+ + Octadecanoyl-ACP (n-C18:0ACP)  (cytosol)
   Genes: BCERE0001_RS05835
   MetaNetX MNXR27738

128. Palmitoyl Coenzyme A Hydrolase
   arachidyl coenzyme A + H2O <-> arachidate + CoA + H+  (cytosol)
   Genes: WP_000495810.1
   MetaNetX MNXR103462

129. Palmitoyl Coenzyme A Hydrolase
   docosanoylcoa + H2O <-> CoA + Behenic acid + H+  (cytosol)
   Genes: WP_000053341.1 or BCERE0001_RS27165
   MetaNetX MNXR103463

130. Palmitoyl Coenzyme A Hydrolase, EC 3.1.2.2
   H2O + tetracosanoyl-CoA (n-C24:0CoA) <-> CoA + H+ + lignocerate  (cytosol)
   Genes: BCERE0001_RS27165 or WP_000053341.1

131. RE3237
   H2O + nervonyl coenzyme A <-> CoA + H+ + nervonate  (cytosol)
   Genes: WP_000053341.1 or BCERE0001_RS27165
   MetaNetX MNXR103843

132. RE3238
   11-cis-eicosenoyl-CoA + H2O <-> Eicosenoic acid + CoA + H+  (cytosol)
   Genes: WP_000053341.1 or BCERE0001_RS27165
   MetaNetX MNXR103844

133. RE3239
   cis-13-docosenoyl-CoA + H2O <-> CoA + docosenoic acid (C22:1) + H+  (cytosol)
   Genes: WP_000053341.1 or BCERE0001_RS27165
   MetaNetX MNXR103845

Subsystem: Fatty acid synthesis